D-Glutamine and D-glutamate metabolism in Gardnerella vaginalis
Subsystem of 2702.173 (emmamglass/Gardnerella_Pangenome), a genome-scale metabolic model of Gardnerella vaginalis. It holds 3 reactions and 4 genes.
The model file names no subsystems; reactions are grouped by the subsystem or pathway that their identifiers have in BiGG, VMH, KEGG or MetaCyc, so a group may be only a fragment of its pathway.
Gene identifiers with a prefix, such as gva:HMPREF0424_1100, appear to be sequence matches in KEGG and can belong to other species.

reaction | equation | compartment | EC | gene rule | PMID
UDP-N-acetylmuramate:L-alanine ligase (ADP-forming) | ATP + L-Alanine + UDP-MurNAc => ADP + Phosphate + H+ + UDP-N-acetylmuramoyl-L-alanine | cytosol | 6.3.2.8 | gva:HMPREF0424_1100 | -
UDP-N-acetylmuramoyl-L-alanine:D-glutamate ligase(ADP-forming) | UDP-N-acetylmuramoyl-L-alanine + D-Glutamate + ATP => UDP-N-acetylmuramoyl-L-alanyl-D-glutamate + ADP + Phosphate + H+ | cytosol | 6.3.2.9 | gva:HMPREF0424_1103 or rbh:B4966_12625 | -
Glutamate Racemase | L-Glutamate <=> D-Glutamate | cytosol | 5.1.1.3 | gva:HMPREF0424_0440 | -